Pathway: Biosynthesis of secondary metabolites - Streptomyces clavuligerus (part 2 of 3)
KEGG pathway sclf01110
Organism: Streptomyces clavuligerus (Prokaryotes > Bacteria > Actinomycetota > Streptomyces)
Genes are placed on KEGG's reference pathway by orthology. The organism may not use every step.

dTDP-L-megosamine biosynthesis (module M00800, partly present)
4) dTDP-3-N,N-dimethylamino-2,3,6-trideoxy-4-keto-D-glucose <=> dTDP-3-N,N-dimethylamino-4-oxo-2,3,6-trideoxy-L-allose (R11046, EC 5.1.3.-). Catalysed by 5-epimerase: BB341_29645.
5) dTDP-3-N,N-dimethylamino-4-oxo-2,3,6-trideoxy-L-allose <=> dTDP-L-megosamine. Reaction R11047. No gene is listed for this step.

Ergothioneine biosynthesis, bacteria, histidine => ergothioneine (module M01062, partly present)
1) L-Glutamate + L-Cysteine => gamma-L-Glutamyl-L-cysteine. ATP + L-Glutamate + L-Cysteine <=> ADP + Orthophosphate + gamma-L-Glutamyl-L-cysteine (R00894, EC 6.3.2.2). Catalysed by glutamate---cysteine ligase: BB341_01700.
2) New starting compound: L-Histidine => Hercynine. L-Histidine + 3 S-Adenosyl-L-methionine + H+ <=> Hercynine + 3 S-Adenosyl-L-homocysteine (R01169, EC 2.1.1.44). Catalysed by L-histidine Nalpha-methyltransferase: BB341_01715.
3) gamma-L-Glutamyl-L-cysteine + Hercynine => gamma-L-Glutamyl-S-(hercyn-2-yl)-L-cysteine S-oxide. Hercynine + gamma-L-Glutamyl-L-cysteine + Oxygen <=> gamma-L-Glutamyl-S-(hercyn-2-yl)-L-cysteine S-oxide + H2O (R11013, EC 1.14.99.50). Catalysed by gamma-glutamyl hercynylcysteine S-oxide synthase: BB341_01705, BB341_28215.
4) gamma-L-Glutamyl-S-(hercyn-2-yl)-L-cysteine S-oxide => S-(Hercyn-2-yl)-L-cysteine S-oxide. gamma-L-Glutamyl-S-(hercyn-2-yl)-L-cysteine S-oxide + H2O <=> S-(Hercyn-2-yl)-L-cysteine S-oxide + L-Glutamate (R11021, EC 3.5.1.118). Catalysed by gamma-glutamyl hercynylcysteine S-oxide hydrolase: BB341_01710.
5) S-(Hercyn-2-yl)-L-cysteine S-oxide => Ergothioneine. Reaction R11023. No gene is listed for this step.

Further reactions
* OPC8-CoA <=> trans-2-Enoyl-OPC8-CoA. OPC8-CoA + FAD <=> trans-2-Enoyl-OPC8-CoA + FADH2 (R07888, EC 1.3.3.6). Catalysed by acyl-CoA oxidase: BB341_18870.
* 3-Oxo-OPC8-CoA <=> OPC6-CoA. OPC6-CoA + Acetyl-CoA <=> CoA + 3-Oxo-OPC8-CoA (R07891, EC 2.3.1.16). Catalysed by acetyl-CoA acyltransferase: BB341_04700, BB341_20490.
* OPC6-CoA <=> trans-2-Enoyl-OPC6-CoA. OPC6-CoA + FAD <=> trans-2-Enoyl-OPC6-CoA + FADH2 (R07892, EC 1.3.3.6). Catalysed by acyl-CoA oxidase: BB341_18870.
* 3-Oxo-OPC6-CoA <=> OPC4-CoA. OPC4-CoA + Acetyl-CoA <=> CoA + 3-Oxo-OPC6-CoA (R07895, EC 2.3.1.16). Catalysed by acetyl-CoA acyltransferase: BB341_04700, BB341_20490.
* OPC4-CoA <=> trans-2-Enoyl-OPC4-CoA. OPC4-CoA + FAD <=> trans-2-Enoyl-OPC4-CoA + FADH2 (R07896, EC 1.3.3.6). Catalysed by acyl-CoA oxidase: BB341_18870.
* 3-Oxo-OPC4-CoA <=> (+)-7-Isojasmonic acid CoA. (+)-7-Isojasmonic acid CoA + Acetyl-CoA <=> CoA + 3-Oxo-OPC4-CoA (R07899, EC 2.3.1.16). Catalysed by acetyl-CoA acyltransferase: BB341_04700, BB341_20490.
* Geranylgeranyl diphosphate <=> Prephytoene diphosphate. 2 Geranylgeranyl diphosphate <=> Diphosphate + Prephytoene diphosphate (R02065, EC 2.5.1.32). Catalysed by 15-cis-phytoene synthase: BB341_02820.
* Prephytoene diphosphate <=> 15-cis-Phytoene. Prephytoene diphosphate <=> Diphosphate + 15-cis-Phytoene (R04218, EC 2.5.1.32). Catalysed by 15-cis-phytoene synthase: BB341_02820.
* Acetyl-CoA <=> Acetoacetyl-CoA. 2 Acetyl-CoA <=> CoA + Acetoacetyl-CoA (R00238, EC 2.3.1.16, 2.3.1.9). Catalysed by acetyl-CoA C-acetyltransferase: BB341_02945, BB341_07290, BB341_17360, BB341_20400, BB341_21965, BB341_26955; acetyl-CoA acyltransferase: BB341_04700, BB341_20490.
* (R)-Mevalonate <=> (R)-5-Phosphomevalonate. ATP + (R)-Mevalonate <=> ADP + (R)-5-Phosphomevalonate (R02245, EC 2.7.1.36). Catalysed by mevalonate kinase: BB341_29035.
* trans-Anhydromevalonate 5-phosphate <=> Isopentenyl phosphate. trans-Anhydromevalonate 5-phosphate <=> Isopentenyl phosphate + CO2 (R12895, EC 4.1.1.126). Catalysed by flavin prenyltransferase: BB341_10950.
* Chorismate <=> 2-Amino-2-deoxyisochorismate. 2-Amino-2-deoxyisochorismate + L-Glutamate <=> Chorismate + L-Glutamine (R08956, EC 2.6.1.86). Catalysed by 2-amino-4-deoxychorismate synthase: BB341_21450.
* 5-Methylphenazine-1-carboxylate <=> Pyocyanine. 5-Methylphenazine-1-carboxylate + NADH + Oxygen <=> Pyocyanine + NAD+ + CO2 + H2O (R11346, EC 1.14.13.218). Catalysed by 5-methylphenazine-1-carboxylate 1-monooxygenase: BB341_29775.
* 1,4-Dihydroxy-2-naphthoyl-CoA <=> 1,4-Dihydroxy-2-naphthoate. 1,4-Dihydroxy-2-naphthoyl-CoA + H2O <=> 1,4-Dihydroxy-2-naphthoate + CoA (R07262, EC 3.1.2.28). Catalysed by 1,4-dihydroxy-2-naphthoyl-CoA hydrolase: BB341_22110.
* 2-Phosphoglycolate <=> Glycolate. 2-Phosphoglycolate + H2O <=> Glycolate + Orthophosphate (R01334, EC 3.1.3.18). Catalysed by phosphoglycolate phosphatase: BB341_06960, BB341_12095.
* Glycolate + Oxygen <=> Glyoxylate + Hydrogen peroxide (R00475, EC 1.1.3.15). Catalysed by glycolate dehydrogenase FAD-linked subunit: BB341_18125.
* Hydrogen peroxide <=> Oxygen. 2 Hydrogen peroxide <=> Oxygen + 2 H2O (R00009, EC 1.11.1.6). Catalysed by catalase: BB341_08400, BB341_09020.
* Glyoxylate + L-Glutamate <=> 2-Oxoglutarate + Glycine. Glycine + 2-Oxoglutarate <=> Glyoxylate + L-Glutamate (R00372, EC 2.6.1.-). Catalysed by 2-aminoadipate transaminase: BB341_28200.
* Glycine <=> L-Serine. 5,10-Methylenetetrahydrofolate + Glycine + H2O <=> Tetrahydrofolate + L-Serine (R00945, EC 2.1.2.1). Catalysed by glycine hydroxymethyltransferase: BB341_06895, BB341_07515, glyA (BB341_09910), BB341_29460.
* Glycine <=> Ammonia. Glycine + Tetrahydrofolate + NAD+ <=> 5,10-Methylenetetrahydrofolate + Ammonia + CO2 + NADH + H+ (R01221, EC 1.4.1.27). Catalysed by glycine cleavage system P protein (glycine dehydrogenase): BB341_24865; dihydrolipoyl dehydrogenase: BB341_21130; glycine cleavage system T protein (aminomethyltransferase): BB341_06885; glycine cleavage system H protein: BB341_06890.
* alpha-D-Sedoheptulopyranose 7-phosphate <=> 2-epi-5-epi-Valiolone. alpha-D-Sedoheptulopyranose 7-phosphate <=> 2-epi-5-epi-Valiolone + Orthophosphate (R10937, EC 4.2.3.152). Catalysed by 2-epi-5-epi-valiolone synthase: BB341_29000.
* 2-epi-5-epi-Valiolone <=> 2-epi-5-epi-Valiolone 7-phosphate. ATP + 2-epi-5-epi-Valiolone <=> ADP + 2-epi-5-epi-Valiolone 7-phosphate (R11185, EC 2.7.1.188). Catalysed by 2-epi-5-epi-valiolone 7-kinase: BB341_28995.
* 5-epi-Valiolone 7-phosphate <=> 5-epi-Valiolol 7-phosphate. 5-epi-Valiolone 7-phosphate + NADH + H+ <=> 5-epi-Valiolol 7-phosphate + NAD+ (R11243, EC 1.1.1.-). Catalysed by 2-epi-valiolone-7-phosphate 1-reductase: BB341_29005.
* 1,4-Dihydroxy-2-naphthoate + all-trans-Polyprenyl diphosphate <=> Demethylmenaquinol. all-trans-Polyprenyl diphosphate + 1,4-Dihydroxy-2-naphthoate <=> Demethylmenaquinol + Diphosphate + CO2 (R10757, EC 2.5.1.74). Catalysed by 1,4-dihydroxy-2-naphthoate polyprenyltransferase: BB341_27295.
* Demethylmenaquinol <=> Menaquinol. Demethylmenaquinol + S-Adenosyl-L-methionine <=> Menaquinol + S-Adenosyl-L-homocysteine (R09736, EC 2.1.1.163). Catalysed by demethylmenaquinone methyltransferase / 2-methoxy-6-polyprenyl-1,4-benzoquinol methylase: BB341_10900.
* 4-Hydroxybenzoate + all-trans-Polyprenyl diphosphate <=> 4-Hydroxy-3-polyprenylbenzoate. all-trans-Polyprenyl diphosphate + 4-Hydroxybenzoate <=> 4-Hydroxy-3-polyprenylbenzoate + Diphosphate (R05000, EC 2.5.1.39). Catalysed by 4-hydroxybenzoate polyprenyltransferase: ubiA (BB341_10955).
* 4-Hydroxy-3-polyprenylbenzoate <=> 2-Polyprenylphenol. 2-Polyprenylphenol + CO2 <=> 4-Hydroxy-3-polyprenylbenzoate (R04985, EC 4.1.1.98). Catalysed by 4-hydroxy-3-polyprenylbenzoate decarboxylase: BB341_10960; flavin prenyltransferase: BB341_10950.
* 2-Methoxy-6-all-trans-polyprenyl-1,4-benzoquinol <=> 5-Methoxy-2-methyl-3-(all-trans-polyprenyl)benzene-1,4-diol. S-Adenosyl-L-methionine + 2-Methoxy-6-all-trans-polyprenyl-1,4-benzoquinol <=> S-Adenosyl-L-homocysteine + 5-Methoxy-2-methyl-3-(all-trans-polyprenyl)benzene-1,4-diol (R09737, EC 2.1.1.201). Catalysed by demethylmenaquinone methyltransferase / 2-methoxy-6-polyprenyl-1,4-benzoquinol methylase: BB341_10900.
* Pretetramid <=> 6-Methylpretetramide. S-Adenosyl-L-methionine + Pretetramid <=> S-Adenosyl-L-homocysteine + 6-Methylpretetramide (R09189, EC 2.1.1.-). Catalysed by C-methyltransferase: BB341_04335.
* D-Fructose 6-phosphate <=> D-Mannose 6-phosphate. D-Mannose 6-phosphate <=> D-Fructose 6-phosphate (R00772, EC 5.3.1.8). Catalysed by mannose-6-phosphate isomerase: BB341_17765.
* D-Mannose 6-phosphate <=> D-Mannose 1-phosphate (R01818, EC 5.4.2.8). Catalysed by phosphomannomutase: BB341_09590, BB341_17750; mannose-1-phosphate guanylyltransferase / phosphomannomutase: BB341_24815.
* D-Mannose 1-phosphate <=> GDP-mannose. GTP + D-Mannose 1-phosphate <=> Diphosphate + GDP-mannose (R00885, EC 2.7.7.13). Catalysed by mannose-1-phosphate guanylyltransferase: BB341_17700; mannose-1-phosphate guanylyltransferase / phosphomannomutase: BB341_24815.
* L-Galactose <=> L-Galactono-1,4-lactone. L-Galactose + NAD+ <=> L-Galactono-1,4-lactone + NADH + H+ (R07675, EC 1.1.1.122). Catalysed by D-threo-aldose 1-dehydrogenase: BB341_01855.
* Pentalenene <=> Pentalen-13-al. Pentalenene + 4 Reduced ferredoxin + 4 H+ + 2 Oxygen <=> Pentalen-13-al + 4 Oxidized ferredoxin + 3 H2O (R09814, EC 1.14.15.32). Catalysed by pentalenene oxygenase: BB341_00225.
* Anthranilate <=> Anthraniloyl-CoA. ATP + Anthranilate + CoA <=> AMP + Diphosphate + Anthraniloyl-CoA (R00982, EC 6.2.1.32). Catalysed by 2-aminobenzoate-CoA ligase: BB341_04820.
* Anthraniloyl-CoA <=> 2-Methylquinolin-4-ol. Anthraniloyl-CoA + 2 Malonyl-CoA <=> 2-Methylquinolin-4-ol + 3 CO2 + 3 CoA (R12049, EC 2.3.1.-). Catalysed by acyl carrier protein: BB341_07440, BB341_20130.
* Indoleglycerol phosphate <=> Indole. Indoleglycerol phosphate <=> Indole + D-Glyceraldehyde 3-phosphate (R02340, EC 4.2.1.20). Catalysed by tryptophan synthase alpha chain: BB341_21870; tryptophan synthase beta chain: BB341_21865.
* L-Methionine <=> S-Adenosyl-L-methionine. Orthophosphate + Diphosphate + S-Adenosyl-L-methionine <=> ATP + L-Methionine + H2O (R00177, EC 2.5.1.6). Catalysed by S-adenosylmethionine synthetase: BB341_24425.
* L-4-Hydroxyphenylglycine + L-Arginine + L-Serine <=> Nocardicin G. 5 ATP + 3 L-4-Hydroxyphenylglycine + L-Arginine + L-Serine + H2O <=> 5 AMP + 5 Diphosphate + Nocardicin G + L-4-Hydroxyphenylglycyl-L-arginine (R10880). Catalysed by MbtH protein: BB341_02115, BB341_05150, BB341_27125.
* L-Tryptophan <=> Tryptamine. L-Tryptophan <=> Tryptamine + CO2 (R00685, EC 4.1.1.105, 4.1.1.28). Catalysed by aromatic-L-amino-acid/L-tryptophan decarboxylase: BB341_29140.
* dTDP-3-methyl-4-oxo-2,6-dideoxy-D-glucose <=> dTDP-3-methyl-4-oxo-2,6-dideoxy-L-allose (R08934, EC 5.1.3.-). Catalysed by 5-epimerase: BB341_29645.
* dTDP-4-oxo-2,6-dideoxy-D-allose <=> dTDP-4-oxo-2,6-dideoxy-L-mannose (R06433, EC 5.1.3.-). Catalysed by 5-epimerase: BB341_29645.
* 2-Hydroxy-5-methyl-1-naphthoate <=> 2,7-Dihydroxy-5-methyl-1-naphthoate. 2-Hydroxy-5-methyl-1-naphthoate + 2 Reduced ferredoxin + 2 H+ + Oxygen <=> 2,7-Dihydroxy-5-methyl-1-naphthoate + 2 Oxidized ferredoxin + H2O (R10796, EC 1.14.15.31). Catalysed by 2-hydroxy-5-methyl-1-naphthoate 7-hydroxylase: BB341_11715, BB341_27285, BB341_27625, BB341_27875.
* dTDP-3-oxo-4,6-dideoxy-D-glucose <=> dTDP-3-amino-3,4,6-trideoxy-D-glucose. dTDP-3-oxo-4,6-dideoxy-D-glucose + L-Glutamate <=> dTDP-3-amino-3,4,6-trideoxy-D-glucose + 2-Oxoglutarate (R06426, EC 2.6.1.106). Catalysed by dTDP-3-amino-2,3,6-trideoxy-4-keto-D-glucose/dTDP-3-amino-3,4,6-trideoxy-alpha-D-glucose/dTDP-2,6-dideoxy-D-kanosamine transaminase: BB341_29650.
* dTDP-3-oxo-2,6-dideoxy-D-glucose <=> dTDP-2,6-dideoxy-D-kanosamine (R08928). Catalysed by dTDP-3-amino-2,3,6-trideoxy-4-keto-D-glucose/dTDP-3-amino-3,4,6-trideoxy-alpha-D-glucose/dTDP-2,6-dideoxy-D-kanosamine transaminase: BB341_29650.
* L-Lysine <=> N6-Hydroxy-L-lysine. L-Lysine + Oxygen + NADPH + H+ <=> N6-Hydroxy-L-lysine + NADP+ + H2O (R00448, EC 1.14.13.59). Catalysed by lysine N6-hydroxylase: BB341_18595, BB341_22060.
* Fe-coproporphyrin III <=> Heme. Fe-coproporphyrin III + 2 Hydrogen peroxide <=> Heme + 2 CO2 + 4 H2O (R11522, EC 1.3.98.5). Catalysed by hydrogen peroxide-dependent heme synthase: BB341_04660.
* L-Arogenate <=> L-Phenylalanine. L-Arogenate <=> L-Phenylalanine + H2O + CO2 (R00691, EC 4.2.1.51). Catalysed by prephenate dehydratase: BB341_14340.
* O-Acetyl-L-serine + Hydrogen sulfide <=> L-Cysteine. O-Acetyl-L-serine + Hydrogen sulfide <=> L-Cysteine + Acetate (R00897, EC 2.5.1.47). Catalysed by cysteine synthase: BB341_26405.
* trans,trans-Farnesyl diphosphate <=> di-trans,poly-cis-Undecaprenyl diphosphate. trans,trans-Farnesyl diphosphate + 8 Isopentenyl diphosphate <=> di-trans,poly-cis-Undecaprenyl diphosphate + 8 Diphosphate (R06447, EC 2.5.1.31). Catalysed by undecaprenyl diphosphate synthase: BB341_19765.
* trans,trans-Farnesyl diphosphate <=> (1E,4S,5E,7R)-Germacra-1(10),5-dien-11-ol. trans,trans-Farnesyl diphosphate + H2O <=> (1E,4S,5E,7R)-Germacra-1(10),5-dien-11-ol + Diphosphate (R07647, EC 4.2.3.22). Catalysed by germacradienol/geosmin synthase: BB341_26965.
* (1E,4S,5E,7R)-Germacra-1(10),5-dien-11-ol <=> Geosmin. (1E,4S,5E,7R)-Germacra-1(10),5-dien-11-ol + H2O <=> Geosmin + Acetone (R09487, EC 4.1.99.16). Catalysed by germacradienol/geosmin synthase: BB341_26965.
* trans,trans-Farnesyl diphosphate <=> all-trans-Octaprenyl diphosphate. trans,trans-Farnesyl diphosphate + 5 Isopentenyl diphosphate <=> all-trans-Octaprenyl diphosphate + 5 Diphosphate (R09248, EC 2.5.1.90). Catalysed by octaprenyl-diphosphate synthase: BB341_02265.
* Acyl-carrier protein + Malonyl-CoA <=> Malonyl-[acyl-carrier protein]. Malonyl-CoA + Acyl-carrier protein <=> CoA + Malonyl-[acyl-carrier protein] (R01626, EC 2.3.1.39). Catalysed by [acyl-carrier-protein] S-malonyltransferase: BB341_01220, BB341_20140, BB341_27630.
* Ultra-long-chain mono-unsaturated trans-2-enoyl-[acyl-carrier protein] <=> Ultra-long-chain mono-unsaturated acyl-[acyl-carrier protein]. Ultra-long-chain mono-unsaturated acyl-[acyl-carrier protein] + NAD+ <=> Ultra-long-chain mono-unsaturated trans-2-enoyl-[acyl-carrier protein] + NADH + H+ (R13269, EC 1.3.1.118). Catalysed by meromycolic acid enoyl-[acyl-carrier protein] reductase: BB341_22870.
* Ultra-long-chain di-unsaturated trans-2-enoyl-[acyl-carrier protein] <=> Ultra-long-chain di-unsaturated acyl-[acyl-carrier protein]. Ultra-long-chain di-unsaturated acyl-[acyl-carrier protein] + NAD+ <=> Ultra-long-chain di-unsaturated trans-2-enoyl-[acyl-carrier protein] + NADH + H+ (R13273, EC 1.3.1.118). Catalysed by meromycolic acid enoyl-[acyl-carrier protein] reductase: BB341_22870.
* Acetyl-CoA <=> Malonyl-CoA. ATP + Acetyl-CoA + HCO3- <=> ADP + Orthophosphate + Malonyl-CoA (R00742, EC 6.4.1.2). Catalysed by acetyl-CoA/propionyl-CoA/long-chain acyl-CoA carboxylase, biotin carboxylase, biotin carboxyl carrier protein: BB341_09560, BB341_18620.
* Acetaldehyde <=> Acetate. Acetaldehyde + NAD+ + H2O <=> Acetate + NADH + H+ (R00710, EC 1.2.1.3). Catalysed by aldehyde dehydrogenase (NAD+): BB341_09620, BB341_16290, BB341_20440.
* Acetate <=> Acetyl-CoA. ATP + Acetate + CoA <=> AMP + Diphosphate + Acetyl-CoA (R00235, EC 6.2.1.1). Catalysed by acetyl-CoA synthetase: BB341_04025, BB341_15720.
* Propanoyl-CoA + Acetyl-CoA <=> 2-Methylacetoacetyl-CoA. Propanoyl-CoA + Acetyl-CoA <=> CoA + 2-Methylacetoacetyl-CoA (R00927, EC 2.3.1.16). Catalysed by acetyl-CoA acyltransferase: BB341_04700, BB341_20490.
* cis-beta-D-Glucosyl-2-hydroxycinnamate <=> cis-2-Hydroxycinnamate. cis-beta-D-Glucosyl-2-hydroxycinnamate + H2O <=> cis-2-Hydroxycinnamate + D-Glucose (R04998, EC 3.2.1.21). Catalysed by beta-glucosidase: BB341_04560.
* Acetaldehyde <=> Acetate. Acetaldehyde + NADP+ + H2O <=> Acetate + NADPH + H+ (R00711, EC 1.2.1.-). Catalysed by aldehyde dehydrogenase: BB341_00205.
* Malonyl-CoA <=> 3-Hydroxyhexadeca-4,6,8,10,12,14-hexaenoyl-[acp]. 8 Malonyl-CoA + 7 NADPH + 7 H+ + Acyl-carrier protein <=> 3-Hydroxyhexadeca-4,6,8,10,12,14-hexaenoyl-[acp] + 8 CoA + 8 CO2 + 6 H2O + 7 NADP+ (R11435). Catalysed by enediyne polyketide synthase: BB341_30230.
* 3-Hydroxyhexadeca-4,6,8,10,12,14-hexaenoyl-[acp] <=> 1,3,5,7,9,11,13-Pentadecaheptaene. 3-Hydroxyhexadeca-4,6,8,10,12,14-hexaenoyl-[acp] <=> 1,3,5,7,9,11,13-Pentadecaheptaene + CO2 + Acyl-carrier protein (R11436). Catalysed by enediyne core biosynthesis thioesterase: BB341_30235.
* Malonyl-CoA <=> Dodecanoyl-[acyl-carrier protein]. Malonyl-CoA + Acetyl-CoA <=> Dodecanoyl-[acyl-carrier protein] (R11671). Catalysed by 3-oxoacyl-[acyl-carrier protein] reductase: BB341_05670, BB341_21955, BB341_22775, BB341_22865, BB341_24970, BB341_25130, BB341_28350, BB341_29780; [acyl-carrier-protein] S-malonyltransferase: BB341_01220, BB341_20140, BB341_27630.
* L-Aspartate <=> Oxaloacetate. L-Aspartate + 2-Oxoglutarate <=> Oxaloacetate + L-Glutamate (R00355, EC 2.6.1.1). Catalysed by aspartate aminotransferase: BB341_10575, BB341_29970.
* Phosphoenolpyruvate + Glycerone <=> Pyruvate + Glycerone phosphate (R01012, EC 2.7.1.121). Catalysed by phosphoenolpyruvate---glycerone phosphotransferase subunit DhaK: BB341_00500, BB341_26600.
* Glycerone phosphate <=> sn-Glycerol 1-phosphate. sn-Glycerol 1-phosphate + NAD+ <=> Glycerone phosphate + NADH + H+ (R05679, EC 1.1.1.261). Catalysed by glycerol-1-phosphate dehydrogenase [NAD(P)+]: BB341_02845.
* Glycerone phosphate <=> sn-Glycerol 1-phosphate. sn-Glycerol 1-phosphate + NADP+ <=> Glycerone phosphate + NADPH + H+ (R05680, EC 1.1.1.261). Catalysed by glycerol-1-phosphate dehydrogenase [NAD(P)+]: BB341_02845.
* Pyruvate <=> Phosphoenolpyruvate. ATP + Pyruvate <=> ADP + Phosphoenolpyruvate (R00200, EC 2.7.1.40). Catalysed by pyruvate kinase: BB341_07200, BB341_22070.
* Pyruvate <=> Acetyl-CoA. Pyruvate + CoA + NAD+ <=> Acetyl-CoA + CO2 + NADH + H+ (R00209, EC 1.2.1.104). Catalysed by pyruvate dehydrogenase E1 component: BB341_20200, BB341_21115; dihydrolipoyl dehydrogenase: BB341_21130; pyruvate dehydrogenase E2 component (dihydrolipoyllysine-residue acetyltransferase): BB341_21125.
* Pyruvate <=> Acetyl-CoA. 2 Reduced ferredoxin + Acetyl-CoA + CO2 + 2 H+ <=> 2 Oxidized ferredoxin + Pyruvate + CoA (R01196, EC 1.2.7.11). Catalysed by 2-oxoglutarate/2-oxoacid ferredoxin oxidoreductase subunit alpha: BB341_10725, BB341_25540; 2-oxoglutarate/2-oxoacid ferredoxin oxidoreductase subunit beta: BB341_10730.
* Oxaloacetate <=> Phosphoenolpyruvate. GTP + Oxaloacetate <=> GDP + Phosphoenolpyruvate + CO2 (R00431, EC 4.1.1.32). Catalysed by phosphoenolpyruvate carboxykinase (GTP): BB341_09370.
* Oxaloacetate <=> Phosphoenolpyruvate. ITP + Oxaloacetate <=> IDP + Phosphoenolpyruvate + CO2 (R00726, EC 4.1.1.32). Catalysed by phosphoenolpyruvate carboxykinase (GTP): BB341_09370.
* 4-Coumarate <=> 4-Hydroxystyrene. 4-Coumarate <=> 4-Hydroxystyrene + CO2 (R02952, EC 4.1.1.102). Catalysed by flavin prenyltransferase: BB341_10950.
* 3,4-Dihydroxy-L-phenylalanine <=> Dopamine. 3,4-Dihydroxy-L-phenylalanine <=> Dopamine + CO2 (R02080, EC 4.1.1.28). Catalysed by aromatic-L-amino-acid/L-tryptophan decarboxylase: BB341_29140.
* L-Tyrosine <=> 3,4-Dihydroxy-L-phenylalanine. L-Tyrosine + Oxygen <=> 3,4-Dihydroxy-L-phenylalanine + H2O (R00731, EC 1.14.18.1). Catalysed by tyrosinase: BB341_09235, BB341_30130.
* L-Tyrosine <=> 3-(4-Hydroxyphenyl)pyruvate. L-Tyrosine + 2-Oxoglutarate <=> 3-(4-Hydroxyphenyl)pyruvate + L-Glutamate (R00734, EC 2.6.1.1, 2.6.1.9). Catalysed by aspartate aminotransferase: BB341_10575, BB341_29970; histidinol-phosphate aminotransferase: BB341_14260, BB341_21790, BB341_22660.
* L-Tyrosine <=> Tyramine. L-Tyrosine <=> Tyramine + CO2 (R00736, EC 4.1.1.28). Catalysed by aromatic-L-amino-acid/L-tryptophan decarboxylase: BB341_29140.
* Tyramine <=> Dopamine. Tyramine + Oxygen + NADH + H+ <=> Dopamine + NAD+ + H2O (R02383, EC 1.14.18.1). Catalysed by tyrosinase: BB341_09235, BB341_30130.
* Isopentenyl diphosphate + Geranyl diphosphate <=> 2-cis,6-trans-Farnesyl diphosphate. Geranyl diphosphate + Isopentenyl diphosphate <=> 2-cis,6-trans-Farnesyl diphosphate + Diphosphate (R08528, EC 2.5.1.68). Catalysed by short-chain Z-isoprenyl diphosphate synthase: BB341_09085, BB341_29945.
* Dimethylallyl diphosphate <=> tRNA containing 6-isopentenyladenosine. Dimethylallyl diphosphate + tRNA adenine <=> Diphosphate + tRNA containing 6-isopentenyladenosine (R01122, EC 2.5.1.75). Catalysed by tRNA dimethylallyltransferase: BB341_05545.
* Dimethylallyl diphosphate <=> 1-Hydroxy-2-methyl-2-butenyl 4-diphosphate. Dimethylallyl diphosphate + 2 Oxidized ferredoxin + H2O <=> 1-Hydroxy-2-methyl-2-butenyl 4-diphosphate + 2 Reduced ferredoxin + 2 H+ (R08210, EC 1.17.7.4). Catalysed by 4-hydroxy-3-methylbut-2-en-1-yl diphosphate reductase: BB341_08950.
* Chorismate <=> 3-[(1-Carboxyvinyl)oxy]benzoate. Chorismate <=> 3-[(1-Carboxyvinyl)oxy]benzoate + H2O (R10666, EC 4.2.1.151). Catalysed by chorismate dehydratase: BB341_10915.
* 3-[(1-Carboxyvinyl)oxy]benzoate <=> 6-Amino-6-deoxyfutalosine. S-Adenosyl-L-methionine + 3-[(1-Carboxyvinyl)oxy]benzoate + H2O <=> 6-Amino-6-deoxyfutalosine + L-Methionine + HCO3- (R10667, EC 2.5.1.120). Catalysed by aminodeoxyfutalosine synthase: BB341_10940.
* Dehypoxanthine futalosine <=> Cyclic dehypoxanthine futalosine. Dehypoxanthine futalosine + S-Adenosyl-L-methionine <=> Cyclic dehypoxanthine futalosine + 5'-Deoxyadenosine + L-Methionine (R08588, EC 1.21.98.1). Catalysed by cyclic dehypoxanthinyl futalosine synthase: BB341_10910.
* Cyclic dehypoxanthine futalosine <=> 1,4-Dihydroxy-6-naphthoate. Cyclic dehypoxanthine futalosine <=> 1,4-Dihydroxy-6-naphthoate + Glycerone (R08589, EC 4.1.99.29). Catalysed by 5,8-dihydroxy-2-naphthoate synthase: BB341_12080.
* 6-Amino-6-deoxyfutalosine <=> Futalosine. 6-Amino-6-deoxyfutalosine + H2O <=> Futalosine + Ammonia (R10695, EC 3.5.4.40). Catalysed by aminodeoxyfutalosine deaminase: BB341_06050.
* Futalosine <=> Dehypoxanthine futalosine. Futalosine + H2O <=> Dehypoxanthine futalosine + Hypoxanthine (R08587, EC 3.2.2.26). Catalysed by futalosine hydrolase: BB341_12075.
* Phenazine-1-carboxylate <=> 1-Hydroxyphenazine. Phenazine-1-carboxylate + NADH + Oxygen + H+ <=> 1-Hydroxyphenazine + NAD+ + CO2 + H2O (R11578, EC 1.14.13.218). Catalysed by 5-methylphenazine-1-carboxylate 1-monooxygenase: BB341_29775.
* Diacetyl <=> (S)-Acetoin. Diacetyl + NADH + H+ <=> (S)-Acetoin + NAD+ (R09078, EC 1.1.1.304). Catalysed by meso-butanediol dehydrogenase / (S,S)-butanediol dehydrogenase / diacetyl reductase: BB341_04135; meso-butanediol dehydrogenase / (S,S)-butanediol dehydrogenase / diacetyl reductase: BB341_01245.
* L-Valine <=> 3-Methyl-2-oxobutanoic acid. L-Valine + Pyruvate <=> 3-Methyl-2-oxobutanoic acid + L-Alanine (R01215, EC 2.6.1.66). Catalysed by alanine-synthesizing transaminase: BB341_09360.
* L-Valine <=> 3-Methyl-2-oxobutanoic acid. L-Valine + H2O + NAD+ <=> 3-Methyl-2-oxobutanoic acid + Ammonia + NADH + H+ (R01434, EC 1.4.1.23). Catalysed by valine dehydrogenase (NAD+): BB341_13055.
* L-Histidine <=> Histamine. L-Histidine <=> Histamine + CO2 (R01167, EC 4.1.1.22). Catalysed by histidine decarboxylase: BB341_30190.
* 2-Oxoglutarate <=> Succinyl-CoA. 2 Reduced ferredoxin + Succinyl-CoA + CO2 + 2 H+ <=> 2 Oxidized ferredoxin + 2-Oxoglutarate + CoA (R01197, EC 1.2.7.11, 1.2.7.3). Catalysed by 2-oxoglutarate/2-oxoacid ferredoxin oxidoreductase subunit alpha: BB341_10725, BB341_25540; 2-oxoglutarate/2-oxoacid ferredoxin oxidoreductase subunit beta: BB341_10730.
* 2-Oxoglutarate <=> Succinyl-CoA. 2-Oxoglutarate + CoA + NAD+ <=> Succinyl-CoA + CO2 + NADH + H+ (R08549, EC 1.2.1.105). Catalysed by dihydrolipoyl dehydrogenase: BB341_21130; multifunctional 2-oxoglutarate metabolism enzyme: kgd (BB341_08105).
* L-Glutamate <=> 2-Oxoglutarate. 2 L-Glutamate + NADP+ <=> L-Glutamine + 2-Oxoglutarate + NADPH + H+ (R00114, EC 1.4.1.13). Catalysed by glutamate synthase (NADPH) large chain: BB341_21925; glutamate synthase (NADPH) small chain: gltD (BB341_21930).
* L-Glutamate <=> L-Glutamyl 5-phosphate. ATP + L-Glutamate <=> ADP + L-Glutamyl 5-phosphate (R00239, EC 2.7.2.11). Catalysed by glutamate 5-kinase: BB341_19500.
* L-Glutamate <=> N-Acetyl-L-glutamate. Acetyl-CoA + L-Glutamate <=> CoA + N-Acetyl-L-glutamate (R00259, EC 2.3.1.1). Catalysed by amino-acid N-acetyltransferase: BB341_16475; glutamate N-acetyltransferase / amino-acid N-acetyltransferase: BB341_07825, BB341_23945, BB341_29480; N-acetylglutamate synthase: BB341_08775.
* N-Acetyl-L-glutamate <=> N-Acetyl-L-glutamate 5-phosphate. ATP + N-Acetyl-L-glutamate <=> ADP + N-Acetyl-L-glutamate 5-phosphate (R02649, EC 2.7.2.8). Catalysed by acetylglutamate kinase: BB341_23950.
* L-Glutamate + L-Aspartate 4-semialdehyde <=> 2-Oxoglutarate + L-2,4-Diaminobutanoate (R06977, EC 2.6.1.76). Catalysed by diaminobutyrate-2-oxoglutarate transaminase: BB341_05510, BB341_11435, BB341_22635.
* Links L-2,4-Diaminobutanoate and 1,3-Diaminopropane. L-2,4-Diaminobutanoate <=> 1,3-Diaminopropane + CO2 (R07650, EC 4.1.1.86). Catalysed by L-2,4-diaminobutyrate decarboxylase: BB341_18600, BB341_22055.
* Uroporphyrinogen I <=> Coproporphyrinogen I. Uroporphyrinogen I <=> Coproporphyrinogen I + 4 CO2 (R04972, EC 4.1.1.37). Catalysed by uroporphyrinogen decarboxylase: BB341_04680.
* Coproporphyrinogen III <=> Coproporphyrin III. Coproporphyrinogen III + 3 Oxygen <=> Coproporphyrin III + 3 Hydrogen peroxide (R04178, EC 1.3.3.15). Catalysed by protoporphyrinogen/coproporphyrinogen III oxidase: BB341_04665.
* Protoporphyrin <=> Magnesium protoporphyrin. ATP + Protoporphyrin + Magnesium cation + H2O <=> ADP + Orthophosphate + Magnesium protoporphyrin + 2 H+ (R03877, EC 6.6.1.1). Catalysed by magnesium chelatase subunit D: BB341_22690.
* 13(1)-Oxo-magnesium-protoporphyrin IX 13-monomethyl ester <=> Divinylprotochlorophyllide. 13(1)-Oxo-magnesium-protoporphyrin IX 13-monomethyl ester + S-Adenosyl-L-methionine <=> Divinylprotochlorophyllide + 5'-Deoxyadenosine + L-Methionine (R06270, EC 1.21.98.3). Catalysed by anaerobic magnesium-protoporphyrin IX monomethyl ester cyclase: BB341_02400, BB341_26665.
* 13(1)-Hydroxy-magnesium-protoporphyrin IX 13-monomethyl ester <=> 13(1)-Oxo-magnesium-protoporphyrin IX 13-monomethyl ester. 13(1)-Hydroxy-magnesium-protoporphyrin IX 13-monomethyl ester + S-Adenosyl-L-methionine <=> 13(1)-Oxo-magnesium-protoporphyrin IX 13-monomethyl ester + 5'-Deoxyadenosine + L-Methionine (R06269, EC 1.21.98.3). Catalysed by anaerobic magnesium-protoporphyrin IX monomethyl ester cyclase: BB341_02400, BB341_26665.
* Magnesium protoporphyrin monomethyl ester <=> 13(1)-Hydroxy-magnesium-protoporphyrin IX 13-monomethyl ester. Magnesium protoporphyrin monomethyl ester + S-Adenosyl-L-methionine + H2O <=> 13(1)-Hydroxy-magnesium-protoporphyrin IX 13-monomethyl ester + 5'-Deoxyadenosine + L-Methionine (R06268, EC 1.21.98.3). Catalysed by anaerobic magnesium-protoporphyrin IX monomethyl ester cyclase: BB341_02400, BB341_26665.
* Heme <=> Heme O. Heme + H2O + trans,trans-Farnesyl diphosphate <=> Heme O + Diphosphate (R07411, EC 2.5.1.141). Catalysed by heme o synthase: BB341_22385.
* Heme O <=> Heme A. Heme O + H2O + 2 Acceptor <=> Heme A + 2 Reduced acceptor (R07412, EC 1.17.99.9). Catalysed by heme a synthase: BB341_22400.
* Heme <=> Biliverdin. Heme + 6 Reduced ferredoxin + 3 Oxygen + 6 H+ <=> Biliverdin + Fe2+ + CO + 6 Oxidized ferredoxin + 3 H2O (R11579, EC 1.14.15.20). Catalysed by heme oxygenase (biliverdin-producing, ferredoxin): BB341_20715.
* 3-Phospho-D-glycerate <=> 3-Phospho-D-glyceroyl phosphate. ATP + 3-Phospho-D-glycerate <=> ADP + 3-Phospho-D-glyceroyl phosphate (R01512, EC 2.7.2.3). Catalysed by phosphoglycerate kinase: BB341_22325.
* 3-Phospho-D-glycerate <=> 3-Phosphonooxypyruvate. 3-Phospho-D-glycerate + NAD+ <=> 3-Phosphonooxypyruvate + NADH + H+ (R01513, EC 1.1.1.95). Catalysed by D-3-phosphoglycerate dehydrogenase / 2-oxoglutarate reductase: BB341_06695, BB341_19275.
* L-Serine <=> Pyruvate. L-Serine <=> Pyruvate + Ammonia (R00220, EC 4.3.1.17, 4.3.1.19). Catalysed by L-serine dehydratase: BB341_06900; threonine dehydratase: BB341_09455, BB341_28235.
* L-Serine <=> O-Phospho-L-serine. O-Phospho-L-serine + H2O <=> L-Serine + Orthophosphate (R00582, EC 3.1.3.3). Catalysed by phosphoserine phosphatase: BB341_14965, BB341_22895.
* O-Phospho-L-serine <=> 3-Phosphonooxypyruvate. O-Phospho-L-serine + 2-Oxoglutarate <=> 3-Phosphonooxypyruvate + L-Glutamate (R04173, EC 2.6.1.52). Catalysed by phosphoserine aminotransferase: BB341_11870.
* L-Serine <=> L-Cysteine. L-Serine + Hydrogen sulfide <=> L-Cysteine + H2O (R00891, EC 4.2.1.22). Catalysed by cystathionine beta-synthase: BB341_15015, BB341_17370.
* L-Serine <=> L-Cystathionine. L-Serine + L-Homocysteine <=> L-Cystathionine + H2O (R01290, EC 4.2.1.22). Catalysed by cystathionine beta-synthase: BB341_15015, BB341_17370.
* L-Cystathionine <=> L-Cysteine. L-Cystathionine + H2O <=> L-Cysteine + Ammonia + 2-Oxobutanoate (R01001, EC 4.4.1.1). Catalysed by cystathionine gamma-lyase: BB341_14210.
* L-Homocysteine <=> L-Methionine. 5-Methyltetrahydrofolate + L-Homocysteine <=> Tetrahydrofolate + L-Methionine (R00946, EC 2.1.1.13). Catalysed by 5-methyltetrahydrofolate--homocysteine methyltransferase: BB341_23590.
* 2-(2'-Methylthio)ethylmalic acid <=> 3-(2'-Methylthio)ethylmalic acid (R08620, EC 4.2.1.170). Catalysed by 3-isopropylmalate/(R)-2-methylmalate dehydratase large subunit: BB341_06395.
* 2-Oxo-5-methylthiopentanoic acid <=> Homomethionine. 2-Oxo-5-methylthiopentanoic acid + L-Amino acid <=> Homomethionine + 2-Oxo acid (R08622, EC 2.6.1.-). Catalysed by branched-chain amino acid aminotransferase: BB341_06600, BB341_24090.
* L-Homocysteine <=> L-Methionine. 5-Methyltetrahydropteroyltri-L-glutamate + L-Homocysteine <=> Tetrahydropteroyltri-L-glutamate + L-Methionine (R04405, EC 2.1.1.14). Catalysed by 5-methyltetrahydropteroyltriglutamate--homocysteine methyltransferase: BB341_28820.
* L-Homocysteine <=> L-Methionine. S-Methyl-L-methionine + L-Homocysteine <=> 2 L-Methionine (R11063, EC 2.1.1.10). Catalysed by homocysteine S-methyltransferase: BB341_04870.
* D-Glycerate <=> 2-Phospho-D-glycerate. D-Glycerate + ATP <=> 2-Phospho-D-glycerate + ADP (R08572, EC 2.7.1.165). Catalysed by glycerate 2-kinase: BB341_03710, BB341_21310.
* 2-Phospho-D-glycerate <=> Phosphoenolpyruvate. 2-Phospho-D-glycerate <=> Phosphoenolpyruvate + H2O (R00658, EC 4.2.1.11). Catalysed by enolase 1/2/3: BB341_17295.
* 2-Phospho-D-glycerate <=> 3-Phospho-D-glycerate (R01518, EC 5.4.2.11). Catalysed by 2,3-bisphosphoglycerate-dependent phosphoglycerate mutase: BB341_12505; 2,3-bisphosphoglycerate-dependent phosphoglycerate mutase: BB341_19285.
* Ammonia <=> L-Glutamine. L-Glutamine + H2O <=> L-Glutamate + Ammonia (R00256, EC 3.5.1.2, 6.3.5.5). Catalysed by carbamoyl-phosphate synthase large subunit: BB341_24390; carbamoyl-phosphate synthase small subunit: BB341_24385; phosphoribosylformylglycinamidine synthase subunit PurQ / glutaminase: BB341_13100.
* L-Proline <=> (S)-1-Pyrroline-5-carboxylate. L-Proline + NAD+ <=> (S)-1-Pyrroline-5-carboxylate + NADH + H+ (R01248, EC 1.5.1.2). Catalysed by pyrroline-5-carboxylate reductase: BB341_16605.
* L-Proline <=> (S)-1-Pyrroline-5-carboxylate. L-Proline + NADP+ <=> (S)-1-Pyrroline-5-carboxylate + NADPH + H+ (R01251, EC 1.5.1.2). Catalysed by pyrroline-5-carboxylate reductase: BB341_16605.
* L-Proline <=> (S)-1-Pyrroline-5-carboxylate. L-Proline + Quinone <=> (S)-1-Pyrroline-5-carboxylate + Hydroquinone (R01253, EC 1.5.5.2). Catalysed by proline dehydrogenase: BB341_06685.
* ATP + Glycerol <=> ADP + sn-Glycerol 3-phosphate (R00847, EC 2.7.1.30). Catalysed by glycerol kinase: BB341_23575, BB341_24745.
* Links sn-Glycerol 3-phosphate and Glycerol. sn-Glycerol 3-phosphate + H2O <=> Glycerol + Orthophosphate (R00841, EC 3.1.3.21). Catalysed by glycerol-1-phosphatase: BB341_23010.
